Path2Models BMID000000142488: Terpenoid backbone biosynthesis
Organism: Thioalkalivibrio nitratireducens (strain DSM 14787 / UNIQEM 213 / ALEN2)
16 reactions and 13 genes.
The model assigns no subsystems; reactions are grouped by the KEGG pathway of their KEGG reaction, so a group may be only a fragment of its pathway. Arrows are two-way because the pipeline did not curate directions.

1. Acetyl-CoA:acetyl-CoA C-acetyltransferase, EC 2.3.1.16, 2.3.1.9
   CoA + acetoacetyl-CoA(4-) ⇌ 2 acetyl-CoA(4-)  (intracellular)
   Genes: TVNIR_1035 or TVNIR_1242
   KEGG R00238

2. 1-Deoxy-D-xylulose-5-phosphate pyruvate-lyase (carboxylating), EC 2.2.1.7
   H(+) + pyruvate + D-glyceraldehyde 3-phosphate ⇌ CO(2) + 1-deoxy-D-xylulose 5-phosphate(2-)  (intracellular)
   Genes: TVNIR_3435
   KEGG R05636

3. 1-Deoxy-D-xylulose-5-phosphate isomeroreductase, EC 1.1.1.267
   H(+) + NADPH + 1-deoxy-D-xylulose 5-phosphate(2-) ⇌ 2-C-methyl-D-erythritol 4-phosphate(2-) + NADP(+)  (intracellular)
   Genes: TVNIR_1966
   KEGG R05688

4. CTP: 2-C-Methyl-D-erythritol 4-phosphate cytidylyltransferase, EC 2.7.7.60
   H(+) + diphosphate(3-) + 4-CDP-2-C-methyl-D-erythritol(2-) ⇌ H(+) + 2-C-methyl-D-erythritol 4-phosphate(2-) + CTP(3-)  (intracellular)
   Genes: TVNIR_1886
   KEGG R05633

5. dimethyallyl diphosphate:NADP+ oxidoreductase, EC 1.17.1.2
   Dimethylallyl diphosphate + H2O + NADP(+) ⇌ H(+) + NADPH + 1-hydroxy-2-methyl-2-(E)-butenyl 4-diphosphate  (intracellular)
   Genes: TVNIR_0171
   KEGG R07219

6. (E)-4-hydroxy-3-methylbut-2-en-1-yl-diphosphate:oxidized ferredoxin oxidoreductase (hydrating), EC 1.17.7.1
   H(+) + 2-C-methyl-D-erythritol 2,4-cyclic diphosphate(2-) + 2 reduced ferredoxin ⇌ 2 oxidized ferredoxin + H2O + 1-hydroxy-2-methyl-2-(E)-butenyl 4-diphosphate  (intracellular)
   Genes: TVNIR_2872
   KEGG R08689

7. R08210, EC 1.17.1.2
   Dimethylallyl diphosphate + H2O + NAD(+) ⇌ H(+) + NADH(2-) + 1-hydroxy-2-methyl-2-(E)-butenyl 4-diphosphate  (intracellular)
   Genes: TVNIR_0171
   KEGG R08210

8. isopentenyl-diphosphate:NAD(P)+ oxidoreductase, EC 1.17.1.2
   H2O + NADP(+) + Isopentenyl diphosphate ⇌ H(+) + NADPH + 1-hydroxy-2-methyl-2-(E)-butenyl 4-diphosphate  (intracellular)
   Genes: TVNIR_0171
   KEGG R05884

9. isopentenyl-diphosphate:NAD+ oxidoreductase, EC 1.17.1.2
   H2O + NAD(+) + Isopentenyl diphosphate ⇌ H(+) + NADH(2-) + 1-hydroxy-2-methyl-2-(E)-butenyl 4-diphosphate  (intracellular)
   Genes: TVNIR_0171
   KEGG R08209

10. ATP:4-(Cytidine 5'-diphospho)-2-C-methyl-D-erythritol 2-phosphotransferase, EC 2.7.1.148
   H(+) + 4-CDP-2-C-methyl-D-erythritol 2-phosphate + ADP ⇌ 4-CDP-2-C-methyl-D-erythritol(2-) + ATP  (intracellular)
   Genes: TVNIR_2674
   KEGG R05634

11. 2-Phospho-4-(cytidine 5'-diphospho)-2-C-methyl-D-erythritol CMP-lyase (cyclizing), EC 4.6.1.12
   4-CDP-2-C-methyl-D-erythritol 2-phosphate ⇌ 2-C-methyl-D-erythritol 2,4-cyclic diphosphate(2-) + CMP  (intracellular)
   Genes: TVNIR_1883
   KEGG R05637

12. GPPSYN-RXN, EC 2.5.1.1, 2.5.1.10, 2.5.1.29
   Dimethylallyl diphosphate + Isopentenyl diphosphate ⇌ Geranyl diphosphate + diphosphate(3-)  (intracellular)
   Genes: TVNIR_3434
   KEGG R01658

13. Geranyl-diphosphate:isopentenyl-diphosphate geranyltrans-transferase, EC 2.5.1.1, 2.5.1.10, 2.5.1.29
   Geranyl diphosphate + Isopentenyl diphosphate ⇌ diphosphate(3-) + Farnesyl diphosphate  (intracellular)
   Genes: TVNIR_3434
   KEGG R02003

14. (2E,6E)-farnesyl-diphosphate:isopentenyl-diphosphate cistransferase (adding 8 isopentenyl units), EC 2.5.1.31
   Farnesyl diphosphate + 8 Isopentenyl diphosphate ⇌ 8 diphosphate(3-) + Undecaprenyl diphosphate  (intracellular)
   Genes: TVNIR_1968
   KEGG R06447

15. (2E,6E)-farnesyl-diphosphate:isopentenyl-diphosphate farnesyltranstransferase (adding 4 isopentenyl units), EC 2.5.1.30
   Farnesyl diphosphate + 4 Isopentenyl diphosphate ⇌ 4 diphosphate(3-) + all-trans-Heptaprenyl diphosphate  (intracellular)
   Genes: TVNIR_0308
   KEGG R09247

16. (2E,6E)-farnesyl-diphosphate:isopentenyl-diphosphate farnesyltranstransferase (adding 5 isopentenyl units), EC 2.5.1.90
   Farnesyl diphosphate + 5 Isopentenyl diphosphate ⇌ 5 diphosphate(3-) + all-trans-Octaprenyl diphosphate  (intracellular)
   Genes: TVNIR_0159
   KEGG R09248